One subsystem of Gut microbiome atlas model msp_0128, a genome-scale metabolic model of Butyricimonas virosa (metagenomic species pangenome msp_0128): 19 reactions.
The model file names no subsystems; reactions are grouped by the subsystem or pathway that their identifiers have in BiGG, VMH, KEGG or MetaCyc, so a group may be only a fragment of its pathway.

reaction | equation | compartment | EC | gene rule | PMID
L-Tyrosine:2-oxoglutarate aminotransferase | 2-Oxoglutarate + L-Tyrosine ⇌ L-Glutamate + p-hydroxyphenylpyruvate | cytosol | 2.6.1.1, 2.6.1.1, 2.6.1.9, 2.6.1.5, 2.6.1.57, 2.6.1.9 | - | -
Chorismate hydroxymutase | Chorismate ⇌ Isochorismate | cytosol | 5.4.4.2, 5.4.99.6 | - | -
2-succinyl-5-enolpyruvyl-6-hydroxy-3-cyclohexene-1-carboxylate | 2-Oxoglutarate + H+ + Isochorismate → CO2 + 2-Succinyl-5-enolpyruvyl-6-hydroxy-3-cyclohexene-1-carboxylate | cytosol | 2.2.1.9 | - | -
2-succinyl-6-hydroxy-2,4-cyclohexadiene-1-carboxylate synthase | 2-Succinyl-5-enolpyruvyl-6-hydroxy-3-cyclohexene-1-carboxylate → Pyruvate + SHCHC | cytosol | 4.2.99.20 | - | -
O-succinylbenzoate-CoA synthase | SHCHC → H2O + Succinylbenzoate | cytosol | 4.2.1.-, 4.2.1.113 | - | -
O-Succinylbenzoate:CoA ligase (AMP-forming) | ATP + CoA + H+ + Succinylbenzoate → PPi + AMP + Succinylbenzoyl-CoA | cytosol | 6.2.1.26 | - | -
rxn05024 | H+ + Succinylbenzoyl-CoA → H2O + 1,4-Dihydroxy-2-naphthoyl-CoA | cytosol | 4.1.3.36 | - | -
rxn05023 | H2O + 1,4-Dihydroxy-2-naphthoyl-CoA → CoA + H+ + 1-4-Dihydroxy-2-naphthoate | cytosol | 3.1.2.- | - | -
Octaprenyl-hydroxybenzoate decarboxylase | H+ + 3-Octaprenyl-4-hydroxybenzoate → CO2 + 2-Octaprenylphenol | cytosol | 4.1.1.- | - | -
2-octaprenyl-6-hydroxyphenol methylase | S-Adenosyl-L-methionine + 2-Octaprenyl-6-hydroxyphenol → S-Adenosyl-homocysteine + H+ + 2-Octaprenyl-6-methoxyphenol | cytosol | 2.1.1.64 | - | -
3-demethylubiquinone-9 3-o-methyltransferase | S-Adenosyl-L-methionine + 2-Octaprenyl-3-methyl-5-hydroxy-6-methoxy-1,4-benzoquinone ⇌ S-Adenosyl-homocysteine + Ubiquinone-8 | cytosol | 2.1.1.64 | - | -
S-adenosyl-L-methionine:3-polyprenylcatechol 1-O-methyltransferase | S-Adenosyl-L-methionine + 3-Polyprenylcatechol ⇌ S-Adenosyl-homocysteine + 2-Polyprenyl-6-methoxyphenol | cytosol | 2.1.1.- | - | -
rxn03397 | S-Adenosyl-L-methionine + 2-Octaprenyl-6-methoxy-1,4-benzoquinone → S-Adenosyl-homocysteine + H+ + 2-Octaprenyl-3-methyl-6-methoxy-1,4-benzoquinone | cytosol | 2.1.1.- | - | -
rxn04674 | S-Adenosyl-L-methionine + Demethylphylloquinone → S-Adenosyl-homocysteine + H+ + Vitamin K1 | cytosol | 2.1.1.- | - | -
S-adenosyl-L-methionine:gamma-tocopherol 5-O-methyltransferase | S-Adenosyl-L-methionine + gamma-Tocopherol → S-Adenosyl-homocysteine + H+ + Vitamin E | cytosol | 2.1.1.95 | - | -
s-adenosylmethione:2-demethylmenaquinol methyltransferase | S-Adenosyl-L-methionine + H+ + 2dmmq7 → S-Adenosyl-homocysteine + mql7 | cytosol | 2.1.1.- | - | -
rxn07335 | S-Adenosyl-L-methionine + delta-Tocopherol → S-Adenosyl-homocysteine + H+ + beta-Tocopherol | cytosol | 2.1.1.95 | - | -
rxn11642 | CO2 + 2-Polyprenylphenol ⇌ H+ + 4-Hydroxy-3-polyprenylbenzoate | cytosol | 4.1.1.- | - | -
futalosine ribohydrolase | H2O + Futalosine ⇌ HYXN + Dehypoxanthine futalosine | cytosol | 3.2.2.26 | - | -

Subsystem: Ubiquinone and other terpenoid-quinone biosynthesis